One subsystem of KBase model GCF_001558255.1, a genome-scale metabolic model of Grimontia hollisae: 13 reactions and 9 genes.
The model file names no subsystems; reactions are grouped by the subsystem or pathway that their identifiers have in BiGG, VMH, KEGG or MetaCyc, so a group may be only a fragment of its pathway.

1. dimethyallyl diphosphate:NADP+ oxidoreductase, EC 1.17.1.2
   NADPH + H+ + 1-Hydroxy-2-methyl-2-butenyl 4-diphosphate => H2O + NADP + DMAPP  (cytosol)
   Genes: AL542_RS12530
   KEGG R07219

2. Isopentenyl-diphosphate delta3-delta2-isomerase, EC 5.3.3.2
   Isopentenyldiphosphate <=> DMAPP  (cytosol)
   Genes: tsaD
   KEGG R01123

3. Dimethylallyl-diphosphate:isopentenyl-diphosphate, EC 2.5.1.1
   Isopentenyldiphosphate + DMAPP => PPi + H+ + Geranyldiphosphate  (cytosol)
   Genes: hscA and AL542_RS11610
   KEGG R01658

4. Geranyl-diphosphate:isopentenyl-diphosphate geranyltrans-transferase, EC 2.5.1.10
   Isopentenyldiphosphate + Geranyldiphosphate => PPi + H+ + Farnesyldiphosphate  (cytosol)
   Genes: hscA and AL542_RS11610
   KEGG R02003

5. trans,trans-Farnesyl-diphosphate:isopentenyl-diphosphate farnesyltranstransferase, EC 2.5.1.29
   Isopentenyldiphosphate + Farnesyldiphosphate => PPi + H+ + Geranylgeranyl diphosphate  (cytosol)
   Genes: AL542_RS11610
   KEGG R02061

6. Undecaprenyl diphosphate synthase, EC 2.5.1.31
   8 Isopentenyldiphosphate + Farnesyldiphosphate <=> 8 PPi + 8 H+ + Bactoprenyl diphosphate  (cytosol)
   Genes: AL542_RS06085

7. 1-Deoxy-D-xylulose-5-phosphate isomeroreductase, EC 1.1.1.267
   NADP + 2-C-methyl-D-erythritol4-phosphate <=> NADPH + H+ + 1-deoxy-D-xylulose5-phosphate  (cytosol)
   Genes: AL542_RS06075
   KEGG R05688

8. 1-hydroxy-2-methyl-2-(E)-butenyl 4-diphosphate reductase (dmpp), EC 1.17.1.2
   NADH + H+ + 1-Hydroxy-2-methyl-2-butenyl 4-diphosphate => H2O + NAD + DMAPP  (cytosol)
   Genes: AL542_RS12530
   KEGG R08210

9. isopentenyl-diphosphate:NAD+ oxidoreductase, EC 1.17.1.2
   NADH + H+ + 1-Hydroxy-2-methyl-2-butenyl 4-diphosphate => H2O + NAD + Isopentenyldiphosphate  (cytosol)
   Genes: AL542_RS12530
   KEGG R08209

10. CTP: 2-C-Methyl-D-erythritol 4-phosphate cytidylyltransferase, EC 2.7.7.60
   CTP + 2-C-methyl-D-erythritol4-phosphate <=> PPi + 4--cytidine5-diphospho-2-C-methyl-D-erythritol  (cytosol)
   Genes: AL542_RS06785
   KEGG R05633

11. ATP:4-(Cytidine 5'-diphospho)-2-C-methyl-D-erythritol 2-phosphotransferase, EC 2.7.1.148
   ATP + 4--cytidine5-diphospho-2-C-methyl-D-erythritol <=> ADP + H+ + 2-phospho-4--cytidine5-diphospho-2-C-methyl-D-erythritol  (cytosol)
   Genes: mrdA
   KEGG R05634

12. 2-Phospho-4-(cytidine 5'-diphospho)-2-C-methyl-D-erythritol CMP-lyase (cyclizing), EC 4.6.1.12
   2-phospho-4--cytidine5-diphospho-2-C-methyl-D-erythritol <=> CMP + 2-C-methyl-D-erythritol2-4-cyclodiphosphate  (cytosol)
   Genes: AL542_RS06780
   KEGG R05637

13. isopentenyl-diphosphate:NAD(P)+ oxidoreductase, EC 1.17.1.2
   NADPH + H+ + 1-Hydroxy-2-methyl-2-butenyl 4-diphosphate => H2O + NADP + Isopentenyldiphosphate  (cytosol)
   Genes: AL542_RS12530
   KEGG R05884

Genes: AL542_RS12530, AL542_RS11610, AL542_RS06075, tsaD, AL542_RS06780, mrdA, AL542_RS06785, hscA, AL542_RS06085

Subsystem: Terpenoid backbone biosynthesis